One subsystem of BiGGr 562_50220, a genome-scale metabolic model of Escherichia coli (genome 562.50220): 18 reactions and 32 genes.
The model file names no subsystems; reactions are grouped by the subsystem or pathway that their identifiers have in BiGG, VMH, KEGG or MetaCyc, so a group may be only a fragment of its pathway.

1. Glucose-1-phosphatase, EC 3.1.3.10
   D-glucopyranose 1-phosphate(2-) + water -> D-glucopyranose + hydrogenphosphate  (cytosol)
   Genes: EKAEDLHP_03125 or EKAEDLHP_01510 or EKAEDLHP_01704

2. hexokinase (D-glucose:ATP), EC 2.7.1.1, 2.7.1.2
   ATP(4-) + D-glucopyranose -> ADP(3-) + D-glucopyranose 6-phosphate(2-) + hydron  (cytosol)
   Genes: EKAEDLHP_03041

3. pyruvate kinase, EC 2.7.1.40
   ADP(3-) + hydron + phosphonatoenolpyruvate -> ATP(4-) + pyruvate  (cytosol)
   Genes: EKAEDLHP_03562 or EKAEDLHP_03737

4. glucose-1-phosphate adenylyltransferase, EC 2.7.7.27
   ATP(4-) + D-glucopyranose 1-phosphate(2-) + hydron -> ADP alpha-D-glucoside(2-) + diphosphate(3-)  (cytosol)
   Genes: EKAEDLHP_01996

5. phosphoenolpyruvate synthase, EC 2.7.9.2
   ATP(4-) + water + pyruvate -> adenosine 5'-monophosphate(2-) + 2 hydron + phosphonatoenolpyruvate + hydrogenphosphate  (cytosol)
   Genes: EKAEDLHP_03710

6. glyceraldehyde-3-phosphate dehydrogenase, EC 1.2.1.12, 1.2.1.59
   glyceraldehyde 3-phosphate(2-) + NAD(1-) + hydrogenphosphate <-> 3-phosphonato-D-glyceroyl phosphate(4-) + hydron + NADH(2-)  (cytosol)
   Genes: EKAEDLHP_03641 or EKAEDLHP_04045

7. phosphoglycerate kinase, EC 2.7.2.3
   3-phosphonato-D-glycerate(3-) + ATP(4-) <-> 3-phosphonato-D-glyceroyl phosphate(4-) + ADP(3-)  (cytosol)
   Genes: EKAEDLHP_02510

8. enolase, EC 4.2.1.11
   2-phosphonato-D-glycerate(3-) <-> water + phosphonatoenolpyruvate  (cytosol)
   Genes: EKAEDLHP_02668

9. phosphofructokinase, EC 2.7.1.11
   ATP(4-) + beta-D-fructofuranose 6-phosphate(2-) -> ADP(3-) + beta-D-fructofuranose 1,6-bisphosphate(4-) + hydron  (cytosol)
   Genes: EKAEDLHP_01472 or EKAEDLHP_03690

10. fructose-bisphosphatase, EC 3.1.3.11
   beta-D-fructofuranose 1,6-bisphosphate(4-) + water -> beta-D-fructofuranose 6-phosphate(2-) + hydrogenphosphate  (cytosol)
   Genes: EKAEDLHP_01140 or EKAEDLHP_01463 or EKAEDLHP_02500 or EKAEDLHP_01704

11. glucose-6-phosphate isomerase, EC 5.3.1.9
   D-glucopyranose 6-phosphate(2-) <-> beta-D-fructofuranose 6-phosphate(2-)  (cytosol)
   Genes: EKAEDLHP_01354

12. fructose 6-phosphate aldolase, EC 4.1.2
   beta-D-fructofuranose 6-phosphate(2-) <-> dihydroxyacetone + glyceraldehyde 3-phosphate(2-)  (cytosol)
   Genes: EKAEDLHP_00090 or EKAEDLHP_01438

13. fructose-bisphosphate aldolase, EC 4.1.2.13
   beta-D-fructofuranose 1,6-bisphosphate(4-) <-> glycerone phosphate(2-) + glyceraldehyde 3-phosphate(2-)  (cytosol)
   Genes: EKAEDLHP_02511 or EKAEDLHP_03310

14. triose-phosphate isomerase, EC 5.3.1.1
   glycerone phosphate(2-) <-> glyceraldehyde 3-phosphate(2-)  (cytosol)
   Genes: EKAEDLHP_01469

15. pyruvate dehydrogenase, EC 1.2.1, 1.2.1.51, 1.2.4.1
   coenzyme A(4-) + NAD(1-) + pyruvate -> acetyl-CoA(4-) + carbon dioxide + NADH(2-)  (cytosol)
   Genes: EKAEDLHP_00880 and EKAEDLHP_00879 and EKAEDLHP_00881

16. glucose-6-phosphate phosphatase, EC 3.1.3.58, 3.1.3.9
   D-glucopyranose 6-phosphate(2-) + water -> D-glucopyranose + hydrogenphosphate  (cytosol)
   Genes: EKAEDLHP_00093 or EKAEDLHP_01569 or EKAEDLHP_03125

17. Glucose-1-phosphatase, EC 3.1.3.10
   D-glucopyranose 1-phosphate(2-) + water -> D-glucopyranose + hydrogenphosphate  (periplasm)
   Genes: EKAEDLHP_04407 or EKAEDLHP_00566

18. phosphoglycerate mutase, EC 5.4.2.1, 5.4.2.11, 5.4.2.12
   2-phosphonato-D-glycerate(3-) <-> 3-phosphonato-D-glycerate(3-)  (cytosol)
   Genes: EKAEDLHP_00163 or EKAEDLHP_01802

Subsystem: Glycolysis / Gluconeogenesis